Phenylalanine metabolism in Pseudomonas putida SJTE 1
Subsystem of AGORA2 Pseudomonas putida SJTE 1, a genome-scale metabolic model of Pseudomonas putida SJTE 1, version 2.01. It holds 18 reactions and 38 genes.
Reactions are grouped by the subsystem they have in other AGORA2 strains.

- D-Erythrose 4-phosphate + H2O + Phosphoenolpyruvate -> 2-Dehydro-3-deoxy-D-arabino-heptonate 7-phosphate + phosphate in the cytoplasm. 3-deoxy-D-arabino-heptulosonate 7-phosphate synthetase (EC 4.1.2.15), encoded by unknown gene and A210_RS19910 and (A210_RS17635 or A210_RS12785).
- 2-Dehydro-3-deoxy-D-arabino-heptonate 7-phosphate -> 3-Dehydroquinate + phosphate in the cytoplasm. 3-dehydroquinate synthase (EC 4.2.3.4), encoded by A210_RS25435.
- 3-Dehydroquinate -> 3-Dehydroshikimate + H2O in the cytoplasm. 3-dehydroquinate dehydratase, irreversible (EC 4.2.1.10), encoded by A210_RS17225 or A210_RS12560 or A210_RS02715.
- 3-Dehydroshikimate + H+ + NADPH <-> NADP+ + Shikimate in the cytoplasm. shikimate dehydrogenase (EC 1.1.1.25), encoded by A210_RS00145 or A210_RS12555 or A210_RS15825 or A210_RS17230 or A210_RS10375.
- ATP + Shikimate -> ADP + H+ + Shikimate 5-phosphate in the cytoplasm. shikimate kinase (EC 2.7.1.71), encoded by 1193499.3.2453_1.peg.
- Phosphoenolpyruvate + Shikimate 5-phosphate <-> 5-O-(1-Carboxyvinyl)-3-phosphoshikimate + phosphate in the cytoplasm. 3-phosphoshikimate 1-carboxyvinyltransferase (EC 2.5.1.19), encoded by 1193499.3.1365_23.peg.
- 5-O-(1-Carboxyvinyl)-3-phosphoshikimate -> chorismate + phosphate in the cytoplasm. chorismate synthase (EC 4.2.3.5), encoded by 1193499.3.1207.peg.
- chorismate -> Prephenate in the cytoplasm. chorismate mutase (EC 5.4.99.5), encoded by 1193499.3.1366_10_13.peg.
- L-Arogenate + Oxaloacetate <-> L-aspartate + Prephenate in the cytoplasm. L-arogenate:2-oxoglutarate aminotransferase (EC 2.6.1.57), encoded by 1193499.3.1106_16.peg or 1193499.3.1165_21.peg or 1193499.3.183_21.peg or 1193499.3.2654_21.peg or 1193499.3.2721_21.peg or 1193499.3.2958_21.peg or 1193499.3.3445_20.peg or 1193499.3.3587_21.peg or 1193499.3.4084_21.peg or 1193499.3.419_21.peg or 1193499.3.4427_21.peg or 1193499.3.4458_21.peg or 1193499.3.4565_21.peg or 1193499.3.4600_16.peg or 1193499.3.4649_21.peg.
- H+ + Prephenate -> CO2 + H2O + keto-phenylpyruvate in the cytoplasm. prephenate dehydratase (EC 4.2.1.51), encoded by 1193499.3.1366_10_13.peg.
- 2-Oxoglutarate + L-phenylalanine <-> L-glutamate + keto-phenylpyruvate in the cytoplasm. Phenylalanine Transaminase (EC 2.6.1.1, 2.6.1.42, 2.6.1.5, 2.6.1.57, 2.6.1.58, 2.6.1.9), encoded by 1193499.3.1106_16.peg or 1193499.3.1165_21.peg or 1193499.3.183_21.peg or 1193499.3.2654_21.peg or 1193499.3.2721_21.peg or 1193499.3.2958_21.peg or 1193499.3.3445_20.peg or 1193499.3.3587_21.peg or 1193499.3.4084_21.peg or 1193499.3.419_21.peg or 1193499.3.4427_21.peg or 1193499.3.4458_21.peg or 1193499.3.4565_21.peg or 1193499.3.4600_16.peg or 1193499.3.4649_21.peg.
- O2 + keto-phenylpyruvate -> 2-Hydroxyphenylacetate + CO2 in the cytoplasm. Phenylpyruvate:Oxygen Oxidoreductase (Hydroxylating, Decarboxylating) (EC 1.13.11.27), encoded by A210_RS14710 or A210_RS16045.
- H2O + 2-Oxopent-4-enoate -> 4-Hydroxy-2-oxopentanoate in the cytoplasm. 2-oxopent-4-enoate hydratase (EC 4.2.1.80), encoded by A210_RS15565.
- ATP + CoA + phenylacetate -> AMP + phenylacetyl-CoA(4-) + Diphosphate in the cytoplasm. Phenylacetate Coenzyme A Ligase (EC 6.2.1.30), encoded by A210_RS13635.
- O2 + L-phenylalanine + 5,6,7,8-tetrahydrobiopterin -> 6,7-dihydrobiopterin + H2O + L-tyrosine in the cytoplasm. L-Phenylalanine,tetrahydrobiopterin:oxygen oxidoreductase (EC 1.14.16.1), encoded by A210_RS07100.
- O2 + L-phenylalanine + 5,6,7,8-tetrahydrobiopterin -> 4a-hydroxytetrahydrobiopterin + L-tyrosine in the cytoplasm. L-Phenylalanine, Tetrahydrobiopterin:Oxygen Oxidoreductase (4-Hydroxylating), encoded by A210_RS07100.
- H+ + L-phenylalanine -> CO2 + 2-phenylethanamine in the cytoplasm. L-Phenylalanine Carboxy-Lyase (EC 4.1.1.28, 4.1.1.53), encoded by A210_RS16055.
- Pyrroloquinoline-quinone + Quinate -> 3-Dehydroquinate + Reduced pyrroloquinoline-quinone in the cytoplasm. Quinate:pyrroloquinoline-quinone 5-oxidoreductase (EC 1.1.99.25), encoded by A210_RS15335.